Membrane Lipid Metabolism in Shigella flexneri 2a str 301
Subsystem of EMBL GEMs Shigella flexneri 2a str 301, a genome-scale metabolic model of Shigella flexneri 2a str 301. It holds 64 reactions and 30 genes.
The model file names no subsystems; reactions are grouped by the subsystem or pathway that their identifiers have in BiGG, VMH, KEGG or MetaCyc, so a group may be only a fragment of its pathway.

- Butanoyl-CoA + Flavin adenine dinucleotide oxidized ⇌ Crotonoyl-CoA + Flavin adenine dinucleotide reduced in the cytosol. Acyl-CoA dehydrogenase (butanoyl-CoA) (EC 1.3.99.3), encoded by NP_705995.1 or NP_706224.4 or NP_710050.1.
- (S)-3-Hydroxybutanoyl-CoA ⇌ Crotonoyl-CoA + H2O in the cytosol. 3-hydroxyacyl-CoA dehydratase (3-hydroxybutanoyl-CoA) (EC 4.2.1.55), encoded by NP_708223.1 or NP_709650.2.
- Flavin adenine dinucleotide oxidized + Hexanoyl-CoA (n-C6:0CoA) ⇌ Flavin adenine dinucleotide reduced + Trans-Hex-2-enoyl-CoA in the cytosol. Acyl-CoA dehydrogenase (hexanoyl-CoA) (EC 1.3.99.3), encoded by NP_705995.1 or NP_706224.4 or NP_710050.1.
- (S)-3-Hydroxyhexanoyl-CoA ⇌ H2O + Trans-Hex-2-enoyl-CoA in the cytosol. 3-hydroxyacyl-CoA dehydratase (3-hydroxyhexanoyl-CoA) (EC 4.2.1.74), encoded by NP_708223.1 or NP_709650.2.
- Flavin adenine dinucleotide oxidized + Octanoyl-CoA (n-C8:0CoA) ⇌ Flavin adenine dinucleotide reduced + Trans-Oct-2-enoyl-CoA in the cytosol. Acyl-CoA dehydrogenase (octanoyl-CoA) (EC 1.3.99.3), encoded by NP_705995.1 or NP_706224.4 or NP_710050.1.
- (S)-3-Hydroxyoctanoyl-CoA ⇌ H2O + Trans-Oct-2-enoyl-CoA in the cytosol. 3-hydroxyacyl-CoA dehydratase (3-hydroxyoctanoyl-CoA) (EC 4.2.1.74), encoded by NP_708223.1 or NP_709650.2.
- Dodecanoyl-CoA (n-C12:0CoA) + Flavin adenine dinucleotide oxidized → Trans-Dodec-2-enoyl-CoA + Flavin adenine dinucleotide reduced in the cytosol. Acyl-CoA dehydrogenase (dodecanoyl-CoA) (EC 1.3.99.3), encoded by NP_705995.1 or NP_706224.4 or NP_710050.1.
- (S)-3-Hydroxydodecanoyl-CoA ⇌ Trans-Dodec-2-enoyl-CoA + H2O in the cytosol. 3-hydroxyacyl-CoA dehydratase (3-hydroxydodecanoyl-CoA) (EC 4.2.1.74), encoded by NP_708223.1 or NP_709650.2.
- Flavin adenine dinucleotide oxidized + Tetradecanoyl-CoA (n-C14:0CoA) ⇌ Flavin adenine dinucleotide reduced + Trans-Tetradec-2-enoyl-CoA in the cytosol. Acyl-CoA dehydrogenase (tetradecanoyl-CoA) (EC 1.3.99.3), encoded by NP_705995.1 or NP_706224.4 or NP_710050.1.
- Tetradecenoyl-CoA (n-C14:1CoA) ⇌ Trans-Tetradec-2-enoyl-CoA in the cytosol. 3-cis-2-trans-enoyl-CoA isomerase (EC 5.3.3.8), encoded by NP_707781.2 or NP_709650.2.
- (S)-3-Hydroxytetradecanoyl-CoA ⇌ H2O + Trans-Tetradec-2-enoyl-CoA in the cytosol. 3-hydroxyacyl-CoA dehydratase (3-hydroxytetradecanoyl-CoA) (EC 4.2.1.74), encoded by NP_708223.1 or NP_709650.2.
- Flavin adenine dinucleotide oxidized + Stearoyl-CoA (n-C18:0CoA) ⇌ Flavin adenine dinucleotide reduced + Trans-Octadec-2-enoyl-CoA in the cytosol. Acyl-CoA dehydrogenase (octadecanoyl-CoA), encoded by NP_705995.1 or NP_706224.4 or NP_710050.1.
- Octadecenoyl-CoA (n-C18:1CoA) ⇌ Trans-Octadec-2-enoyl-CoA in the cytosol. 3-cis-2-trans-enoyl-CoA isomerase (EC 5.3.3.8), encoded by NP_707781.2 or NP_709650.2.
- (S)-3-Hydroxyoctadecanoyl-CoA ⇌ H2O + Trans-Octadec-2-enoyl-CoA in the cytosol. 3-hydroxyacyl-CoA dehydratase (3-hydroxyoctadecanoyl-CoA) (EC 4.2.1.134), encoded by NP_708223.1 or NP_709650.2.
- Hexadecenoyl-CoA (n-C16:1CoA) ⇌ Trans-Hexadec-2-enoyl-CoA in the cytosol. 3-cis-2-trans-enoyl-CoA isomerase (EC 5.3.3.8), encoded by NP_707781.2 or NP_709650.2.
- Flavin adenine dinucleotide oxidized + Palmitoyl-CoA (n-C16:0CoA) ⇌ Flavin adenine dinucleotide reduced + Trans-Hexadec-2-enoyl-CoA in the cytosol. Acyl-CoA dehydrogenase (hexadecanoyl-CoA) (EC 1.3.99.3), encoded by NP_705995.1 or NP_706224.4 or NP_710050.1.
- (S)-3-Hydroxyhexadecanoyl-CoA ⇌ H2O + Trans-Hexadec-2-enoyl-CoA in the cytosol. 3-hydroxyacyl-CoA dehydratase (3-hydroxyhexadecanoyl-CoA) (EC 4.2.1.74), encoded by NP_708223.1 or NP_709650.2.
- 2 Acetyl-CoA ⇌ Acetoacetyl-CoA + Coenzyme A in the cytosol. Acetyl-CoA C-acetyltransferase (EC 2.3.1.9), encoded by NP_708224.1 or NP_709649.1.
- Acetoacetyl-CoA + H+ + Nicotinamide adenine dinucleotide - reduced ⇌ (S)-3-Hydroxybutanoyl-CoA + Nicotinamide adenine dinucleotide in the cytosol. 3-hydroxyacyl-CoA dehydrogenase (acetoacetyl-CoA) (EC 1.1.1.35), encoded by NP_708223.1 or NP_709650.2.
- (S)-3-Hydroxybutanoyl-CoA + Nicotinamide adenine dinucleotide → Acetoacetyl-CoA + H+ + Nicotinamide adenine dinucleotide - reduced in the cytosol. 3-hydroxyacyl-CoA dehydrogenase (acetoacetyl-CoA) (EC 1.1.1.35), encoded by NP_707781.2 or NP_708223.1 or NP_709650.2.
- Acetoacetyl-CoA + Coenzyme A → 2 Acetyl-CoA in the cytosol. 3-ketoacyl-CoA thiolase (EC 2.3.1.9), encoded by NP_708224.1 or NP_709649.1.
- Acetyl-CoA + Butanoyl-CoA ⇌ 3-Oxohexanoyl-CoA + Coenzyme A in the cytosol. Acetyl-CoA C-acyltransferase (butanoyl-CoA) (r) (EC 2.3.1.9), encoded by NP_708224.1 or NP_709649.1.
- 3-Oxohexanoyl-CoA + H+ + Nicotinamide adenine dinucleotide - reduced ⇌ (S)-3-Hydroxyhexanoyl-CoA + Nicotinamide adenine dinucleotide in the cytosol. 3-hydroxyacyl-CoA dehydrogenase (3-oxohexanoyl-CoA) (EC 1.1.1.35), encoded by NP_708223.1 or NP_709650.2.
- (S)-3-Hydroxyhexanoyl-CoA + Nicotinamide adenine dinucleotide → 3-Oxohexanoyl-CoA + H+ + Nicotinamide adenine dinucleotide - reduced in the cytosol. 3-hydroxyacyl-CoA dehydrogenase (3-oxohexanoyl-CoA) (EC 1.1.1.35), encoded by NP_707781.2 or NP_708223.1 or NP_709650.2.
- Acetyl-CoA + Hexanoyl-CoA (n-C6:0CoA) ⇌ 3-Oxooctanoyl-CoA + Coenzyme A in the cytosol. Acetyl-CoA C-acyltransferase (hexanoyl-CoA) (r) (EC 2.3.1.9), encoded by NP_708224.1 or NP_709649.1.
- 3-Oxooctanoyl-CoA + H+ + Nicotinamide adenine dinucleotide - reduced ⇌ (S)-3-Hydroxyoctanoyl-CoA + Nicotinamide adenine dinucleotide in the cytosol. 3-hydroxyacyl-CoA dehydrogenase (3-oxooctanoyl-CoA) (EC 1.1.1.35), encoded by NP_708223.1 or NP_709650.2.
- (S)-3-Hydroxyoctanoyl-CoA + Nicotinamide adenine dinucleotide → 3-Oxooctanoyl-CoA + H+ + Nicotinamide adenine dinucleotide - reduced in the cytosol. 3-hydroxyacyl-CoA dehydrogenase (3-oxooctanoyl-CoA) (EC 1.1.1.35), encoded by NP_707781.2 or NP_708223.1 or NP_709650.2.
- Acetyl-CoA + Octanoyl-CoA (n-C8:0CoA) ⇌ 3-Oxodecanoyl-CoA + Coenzyme A in the cytosol. Acetyl-CoA C-acyltransferase (octanoyl-CoA) (r) (EC 2.3.1.9), encoded by NP_708224.1 or NP_709649.1.
- 3-Oxodecanoyl-CoA + H+ + Nicotinamide adenine dinucleotide - reduced ⇌ (S)-3-Hydroxydecanoyl-CoA + Nicotinamide adenine dinucleotide in the cytosol. 3-hydroxyacyl-CoA dehydrogenase (3-oxodecanoyl-CoA) (EC 1.1.1.35), encoded by NP_708223.1 or NP_709650.2.
- (S)-3-Hydroxydecanoyl-CoA ⇌ Trans-Dec-2-enoyl-CoA + H2O in the cytosol. 3-hydroxyacyl-CoA dehydratase (3-hydroxydecanoyl-CoA) (EC 4.2.1.74), encoded by NP_708223.1 or NP_709650.2.
- Decanoyl-CoA (n-C10:0CoA) + Flavin adenine dinucleotide oxidized ⇌ Trans-Dec-2-enoyl-CoA + Flavin adenine dinucleotide reduced in the cytosol. Acyl-CoA dehydrogenase (decanoyl-CoA) (EC 1.3.99.3), encoded by NP_705995.1 or NP_706224.4 or NP_710050.1.
- (S)-3-Hydroxydecanoyl-CoA + Nicotinamide adenine dinucleotide → 3-Oxodecanoyl-CoA + H+ + Nicotinamide adenine dinucleotide - reduced in the cytosol. 3-hydroxyacyl-CoA dehydrogenase (3-oxodecanoyl-CoA) (EC 1.1.1.35), encoded by NP_707781.2 or NP_708223.1 or NP_709650.2.
- Acetyl-CoA + Dodecanoyl-CoA (n-C12:0CoA) ⇌ 3-Oxotetradecanoyl-CoA + Coenzyme A in the cytosol. Acetyl-CoA C-acyltransferase (dodecanoyl-CoA) (r) (EC 2.3.1.9), encoded by NP_708224.1 or NP_709649.1.
- 3-Oxotetradecanoyl-CoA + H+ + Nicotinamide adenine dinucleotide - reduced ⇌ (S)-3-Hydroxytetradecanoyl-CoA + Nicotinamide adenine dinucleotide in the cytosol. 3-hydroxyacyl-CoA dehydrogenase (3-oxotetradecanoyl-CoA) (EC 1.1.1.35), encoded by NP_708223.1 or NP_709650.2.
- (S)-3-Hydroxytetradecanoyl-CoA + Nicotinamide adenine dinucleotide → 3-Oxotetradecanoyl-CoA + H+ + Nicotinamide adenine dinucleotide - reduced in the cytosol. 3-hydroxyacyl-CoA dehydrogenase (3-oxotetradecanoyl-CoA) (EC 1.1.1.35), encoded by NP_707781.2 or NP_708223.1 or NP_709650.2.
- Acetyl-CoA + Tetradecanoyl-CoA (n-C14:0CoA) ⇌ 3-Oxohexadecanoyl-CoA + Coenzyme A in the cytosol. Acetyl-CoA C-acyltransferase (tetradecanoyl-CoA) (r) (EC 2.3.1.9), encoded by NP_708224.1 or NP_709649.1.
- 3-Oxohexadecanoyl-CoA + H+ + Nicotinamide adenine dinucleotide - reduced ⇌ (S)-3-Hydroxyhexadecanoyl-CoA + Nicotinamide adenine dinucleotide in the cytosol. 3-hydroxyacyl-CoA dehydrogenase (3-oxohexadecanoyl-CoA) (EC 1.1.1.35), encoded by NP_708223.1 or NP_709650.2.
- (S)-3-Hydroxyhexadecanoyl-CoA + Nicotinamide adenine dinucleotide → 3-Oxohexadecanoyl-CoA + H+ + Nicotinamide adenine dinucleotide - reduced in the cytosol. 3-hydroxyacyl-CoA dehydrogenase (3-oxohexadecanoyl-CoA) (EC 1.1.1.35), encoded by NP_707781.2 or NP_708223.1 or NP_709650.2.
- 3-Oxooctadecanoyl-CoA + Coenzyme A ⇌ Acetyl-CoA + Palmitoyl-CoA (n-C16:0CoA) in the cytosol. Acetyl-CoA acyltransferase (hexadecanoyl-CoA), (r), encoded by NP_708224.1 or NP_709649.1.
- Acetyl-CoA + ATP + Bicarbonate → ADP + H+ + Malonyl-CoA + Phosphate in the cytosol. Acetyl-CoA carboxylase (EC 6.4.1.2), encoded by NP_706130.1 and NP_708198.2 and NP_709050.1 and NP_709051.2.
- Acyl carrier protein + Malonyl-CoA ⇌ Coenzyme A + Malonyl-[acyl-carrier protein] in the cytosol. Malonyl-CoA-ACP transacylase (EC 2.3.1.86), encoded by NP_707008.1 or (NP_707008.1 and NP_707010.1).
- Acetoacetyl-ACP + 14 H+ + 4 Malonyl-[acyl-carrier protein] + 10 Nicotinamide adenine dinucleotide phosphate - reduced → 4 Acyl carrier protein + 4 CO2 + Dodecanoyl-ACP (n-C12:0ACP) + 5 H2O + 10 Nicotinamide adenine dinucleotide phosphate in the cytosol. Fatty acid biosynthesis (n-C12:0), encoded by (NP_706125.2 and NP_707009.1 and NP_707011.1 and NP_707197.1) or (NP_706125.2 and NP_707009.1 and NP_707197.1 and NP_708205.1) or (NP_706876.1 and NP_707009.1 and NP_707011.1 and NP_707197.1) or (NP_706876.1 and NP_707009.1 and NP_707197.1 and NP_708205.1).
- Acyl carrier protein + Acetyl-CoA ⇌ Acetyl-ACP + Coenzyme A in the cytosol. Acetyl-CoA ACP transacylase (EC 2.3.1.86), encoded by NP_707007.1 or (NP_707007.1 and NP_707010.1).
- Acetyl-ACP + H+ + Malonyl-[acyl-carrier protein] → Acyl carrier protein + Acetoacetyl-ACP + CO2 in the cytosol. Beta-ketoacyl-ACP synthase (EC 2.3.1.86), encoded by NP_707011.1 or NP_708205.1.
- Acetoacetyl-ACP + 17 H+ + 5 Malonyl-[acyl-carrier protein] + 12 Nicotinamide adenine dinucleotide phosphate - reduced → 5 Acyl carrier protein + 5 CO2 + 6 H2O + Myristoyl-ACP (n-C14:0ACP) + 12 Nicotinamide adenine dinucleotide phosphate in the cytosol. Fatty acid biosynthesis (n-C14:0), encoded by (NP_706125.2 and NP_707009.1 and NP_707011.1 and NP_707197.1) or (NP_706125.2 and NP_707009.1 and NP_707197.1 and NP_708205.1) or (NP_706876.1 and NP_707009.1 and NP_707011.1 and NP_707197.1) or (NP_706876.1 and NP_707009.1 and NP_707197.1 and NP_708205.1).
- Glycerol 3-phosphate + 0.14 Cis-hexadec-9-enoyl-[acyl-carrier protein] (n-C16:1) + 0.04 Myristoyl-ACP (n-C14:0ACP) + Cis-octadec-11-enoyl-[acyl-carrier protein] (n-C18:1) + 0.72 Palmitoyl-ACP (n-C16:0ACP) + 0.1 Cis-tetradec-7-enoyl-[acyl-carrier protein] (n-C14:1) → 2 Acyl carrier protein + 0.02 Phosphatidate (E.coli) in the cytosol. Phosphatidic acid synthase (Ecoli), encoded by NP_708833.1 and NP_709879.4.
- CTP + H+ + 0.02 Phosphatidate (E.coli) ⇌ Diphosphate + 0.02 CDPdiacylglycerol (E coli) in the cytosol. CDP-Diacylglycerol synthetase (Ecoli), encoded by NP_706120.4.
- H2O + 0.02 CDPdiacylglycerol (E coli) → CMP + 2 H+ + 0.02 Phosphatidate (E.coli) in the cytosol. CDP-Diacylglycerol pyrophostatase (Ecoli), encoded by NP_709723.2.
- Glycerol 3-phosphate + 0.02 CDPdiacylglycerol (E coli) ⇌ CMP + H+ + 0.02 Phosphatidylglycerophosphate (Ecoli) in the cytosol. Phosphatidylglycerol synthase (Ecoli), encoded by NP_707799.1.
- H2O + 0.02 Phosphatidylglycerophosphate (Ecoli) → Phosphate + 0.02 Phosphatidylglycerol (Ecoli) in the cytosol. Phosphatidylglycerol phosphate phosphatase (Ecoli) (EC 3.1.3.27), encoded by NP_706306.2 or NP_707187.1.
- L-Serine + 0.02 CDPdiacylglycerol (E coli) ⇌ CMP + H+ + 0.02 Phosphatidylserine (Ecoli) in the cytosol. Phosphatidylserine syntase (Ecoli), encoded by NP_708436.2.
- H+ + 0.02 Phosphatidylserine (Ecoli) → CO2 + 0.02 Phosphatidylethanolamine (ecoli) in the cytosol. Phosphatidylserine decarboxylase (Ecoli) (EC 4.1.1.65), encoded by NP_710028.1.
- Acetoacetyl-ACP + 16 H+ + 5 Malonyl-[acyl-carrier protein] + 11 Nicotinamide adenine dinucleotide phosphate - reduced → 5 Acyl carrier protein + 5 CO2 + 6 H2O + 11 Nicotinamide adenine dinucleotide phosphate + Cis-tetradec-7-enoyl-[acyl-carrier protein] (n-C14:1) in the cytosol. Fatty acid biosynthesis (n-C14:1), encoded by NP_706125.2 and NP_706876.1 and NP_707009.1 and NP_707197.1 and NP_708205.1.
- Acetoacetyl-ACP + 20 H+ + 6 Malonyl-[acyl-carrier protein] + 14 Nicotinamide adenine dinucleotide phosphate - reduced → 6 Acyl carrier protein + 6 CO2 + 7 H2O + 14 Nicotinamide adenine dinucleotide phosphate + Palmitoyl-ACP (n-C16:0ACP) in the cytosol. Fatty acid biosynthesis (n-C16:0), encoded by (NP_706125.2 and NP_707009.1 and NP_707011.1 and NP_707197.1) or (NP_706125.2 and NP_707009.1 and NP_707197.1 and NP_708205.1) or (NP_706876.1 and NP_707009.1 and NP_707011.1 and NP_707197.1) or (NP_706876.1 and NP_707009.1 and NP_707197.1 and NP_708205.1).
- Acetoacetyl-ACP + 19 H+ + 6 Malonyl-[acyl-carrier protein] + 13 Nicotinamide adenine dinucleotide phosphate - reduced → 6 Acyl carrier protein + 6 CO2 + 7 H2O + Cis-hexadec-9-enoyl-[acyl-carrier protein] (n-C16:1) + 13 Nicotinamide adenine dinucleotide phosphate in the cytosol. Fatty acid biosynthesis (n-C16:1), encoded by NP_706125.2 and NP_706876.1 and NP_707009.1 and NP_707197.1 and NP_708205.1.
- Acetoacetyl-ACP + 22 H+ + 7 Malonyl-[acyl-carrier protein] + 15 Nicotinamide adenine dinucleotide phosphate - reduced → 7 Acyl carrier protein + 7 CO2 + 8 H2O + 15 Nicotinamide adenine dinucleotide phosphate + Cis-octadec-11-enoyl-[acyl-carrier protein] (n-C18:1) in the cytosol. Fatty acid biosynthesis (n-C18:1), encoded by NP_706125.2 and NP_706876.1 and NP_707009.1 and NP_707011.1 and NP_707197.1 and NP_708205.1.
- Dodecanoyl-ACP (n-C12:0ACP) + 2 H+ + Malonyl-[acyl-carrier protein] + Nicotinamide adenine dinucleotide phosphate - reduced → (R)-3-Hydroxytetradecanoyl-[acyl-carrier protein] + Acyl carrier protein + CO2 + Nicotinamide adenine dinucleotide phosphate in the cytosol. 3-hydroxy-myristoyl-ACP synthesis, encoded by (NP_707009.1 and NP_707011.1) or (NP_707009.1 and NP_708205.1).
- Acetyl-CoA + H+ + Malonyl-[acyl-carrier protein] → Acetoacetyl-ACP + CO2 + Coenzyme A in the cytosol. Beta-ketoacyl-ACP synthase (2) (EC 2.3.1.180), encoded by NP_707007.1.
- H+ + Malonyl-[acyl-carrier protein] → Acetyl-ACP + CO2 in the cytosol. Malonyl-ACP decarboxylase (EC 4.1.1.87), encoded by NP_708205.1.
- 3-Oxododecanoyl-CoA + Coenzyme A → Acetyl-CoA + Decanoyl-CoA (n-C10:0CoA) in the cytosol. Acetyl-CoA C-acyltransferase (decanoyl-CoA) (r) (EC 2.3.1.9), encoded by NP_708224.1 or NP_709649.1.
- 3-Oxododecanoyl-CoA + H+ + Nicotinamide adenine dinucleotide - reduced ⇌ (S)-3-Hydroxydodecanoyl-CoA + Nicotinamide adenine dinucleotide in the cytosol. 3-hydroxyacyl-CoA dehydrogenase (3-oxododecanoyl-CoA) (EC 1.1.1.35), encoded by NP_708223.1 or NP_709650.2.
- (S)-3-Hydroxydodecanoyl-CoA + Nicotinamide adenine dinucleotide → 3-Oxododecanoyl-CoA + H+ + Nicotinamide adenine dinucleotide - reduced in the cytosol. 3-hydroxyacyl-CoA dehydrogenase (3-oxododecanoyl-CoA) (EC 1.1.1.35), encoded by NP_707781.2 or NP_708223.1 or NP_709650.2.
- 3-Oxooctadecanoyl-CoA + H+ + Nicotinamide adenine dinucleotide - reduced ⇌ (S)-3-Hydroxyoctadecanoyl-CoA + Nicotinamide adenine dinucleotide in the cytosol. 3-hydroxyacyl-CoA dehydrogenase (3-oxooctadecanoyl-CoA), peroxisomal (EC 1.1.1.35), encoded by NP_708223.1 or NP_709650.2.
- (S)-3-Hydroxyoctadecanoyl-CoA + Nicotinamide adenine dinucleotide → 3-Oxooctadecanoyl-CoA + H+ + Nicotinamide adenine dinucleotide - reduced in the cytosol. 3-hydroxyacyl-CoA dehydrogenase (3-oxooctadecanoyl-CoA) (EC 1.1.1.35), encoded by NP_707781.2 or NP_708223.1 or NP_709650.2.